# Biosynthesis of secondary metabolites - Geoalkalibacter subterraneus (part 2 of 2)
KEGG pathway gsb01110
Organism: Geoalkalibacter subterraneus (Prokaryotes > Bacteria > Thermodesulfobacteriota > Geoalkalibacter)
Derived from the reference map by orthology, which does not show that the pathway is active here.

Further reactions:
L-Methionine <=> S-Adenosyl-L-methionine. Orthophosphate + Diphosphate + S-Adenosyl-L-methionine <=> ATP + L-Methionine + H2O (R00177, EC 2.5.1.6). Catalysed by S-adenosylmethionine synthetase: GSUB_11010.
Fe-coproporphyrin III <=> Heme. Fe-coproporphyrin III + 2 S-Adenosyl-L-methionine <=> Heme + 2 CO2 + 2 5'-Deoxyadenosine + 2 L-Methionine (R12002, EC 1.3.98.6). Catalysed by AdoMet-dependent heme synthase: GSUB_03715.
L-Arogenate <=> L-Phenylalanine. L-Arogenate <=> L-Phenylalanine + H2O + CO2 (R00691, EC 4.2.1.51). Catalysed by chorismate mutase / prephenate dehydratase: GSUB_10800.
O-Acetyl-L-serine + Hydrogen sulfide <=> L-Cysteine. O-Acetyl-L-serine + Hydrogen sulfide <=> L-Cysteine + Acetate (R00897, EC 2.5.1.47). Catalysed by cysteine synthase: GSUB_02445, GSUB_13565.
L-Glutamate + L-Cysteine => gamma-L-Glutamyl-L-cysteine. ATP + L-Glutamate + L-Cysteine <=> ADP + Orthophosphate + gamma-L-Glutamyl-L-cysteine (R00894, EC 6.3.2.2). Catalysed by glutamate---cysteine ligase: GSUB_16385.
trans,trans-Farnesyl diphosphate <=> di-trans,poly-cis-Undecaprenyl diphosphate. trans,trans-Farnesyl diphosphate + 8 Isopentenyl diphosphate <=> di-trans,poly-cis-Undecaprenyl diphosphate + 8 Diphosphate (R06447, EC 2.5.1.31). Catalysed by undecaprenyl diphosphate synthase: GSUB_10960.
trans,trans-Farnesyl diphosphate <=> all-trans-Octaprenyl diphosphate. trans,trans-Farnesyl diphosphate + 5 Isopentenyl diphosphate <=> all-trans-Octaprenyl diphosphate + 5 Diphosphate (R09248, EC 2.5.1.90). Catalysed by octaprenyl-diphosphate synthase: GSUB_11325.
S-Farnesyl protein <=> Protein C-terminal S-farnesyl-L-cysteine. S-Farnesyl protein + H2O <=> Protein C-terminal S-farnesyl-L-cysteine + Peptide (R09845, EC 3.4.24.84). Catalysed by STE24 endopeptidase: GSUB_03565.
Acyl-carrier protein + Malonyl-CoA <=> Malonyl-[acyl-carrier protein]. Malonyl-CoA + Acyl-carrier protein <=> CoA + Malonyl-[acyl-carrier protein] (R01626, EC 2.3.1.39). Catalysed by [acyl-carrier-protein] S-malonyltransferase: GSUB_07660.
Acetyl-CoA <=> Malonyl-CoA. ATP + Acetyl-CoA + HCO3- <=> ADP + Orthophosphate + Malonyl-CoA (R00742, EC 6.4.1.2). Catalysed by acetyl-CoA carboxylase, biotin carboxylase subunit: GSUB_05110; acetyl-CoA carboxylase carboxyl transferase subunit alpha: GSUB_10555; acetyl-CoA carboxylase carboxyl transferase subunit beta: GSUB_12455; acetyl-CoA carboxylase biotin carboxyl carrier protein: GSUB_05105.
Malonyl-CoA <=> Dodecanoyl-[acyl-carrier protein]. Malonyl-CoA + Acetyl-CoA <=> Dodecanoyl-[acyl-carrier protein] (R11671). Catalysed by 3-oxoacyl-[acyl-carrier protein] reductase: GSUB_07665; enoyl-[acyl-carrier protein] reductase I: GSUB_05680; [acyl-carrier-protein] S-malonyltransferase: GSUB_07660.
L-Aspartate <=> Oxaloacetate. L-Aspartate + 2-Oxoglutarate <=> Oxaloacetate + L-Glutamate (R00355, EC 2.6.1.1). Catalysed by aspartate aminotransferase: GSUB_10805.
Oxaloacetate <=> Phosphoenolpyruvate. ATP + Oxaloacetate <=> ADP + Phosphoenolpyruvate + CO2 (R00341, EC 4.1.1.49). Catalysed by phosphoenolpyruvate carboxykinase (ATP): GSUB_15835.
Pyruvate <=> Phosphoenolpyruvate. ATP + Pyruvate + H2O <=> AMP + Phosphoenolpyruvate + Orthophosphate (R00199, EC 2.7.9.2). Catalysed by pyruvate, water dikinase: GSUB_09240.
Pyruvate <=> Phosphoenolpyruvate. ATP + Pyruvate <=> ADP + Phosphoenolpyruvate (R00200, EC 2.7.1.40). Catalysed by pyruvate kinase: GSUB_00070.
Pyruvate <=> Acetyl-CoA. Pyruvate + CoA + NAD+ <=> Acetyl-CoA + CO2 + NADH + H+ (R00209, EC 1.2.1.104). Catalysed by dihydrolipoyl dehydrogenase: GSUB_12350.
Pyruvate <=> Acetyl-CoA. 2 Reduced ferredoxin + Acetyl-CoA + CO2 + 2 H+ <=> 2 Oxidized ferredoxin + Pyruvate + CoA (R01196, EC 1.2.7.1, 1.2.7.11). Catalysed by 2-oxoglutarate/2-oxoacid ferredoxin oxidoreductase subunit alpha: GSUB_04825, GSUB_06820; 2-oxoglutarate/2-oxoacid ferredoxin oxidoreductase subunit beta: GSUB_04830, GSUB_06825; pyruvate-ferredoxin/flavodoxin oxidoreductase: GSUB_01310.
4-Coumarate <=> 4-Hydroxystyrene. 4-Coumarate <=> 4-Hydroxystyrene + CO2 (R02952, EC 4.1.1.102). Catalysed by flavin prenyltransferase: GSUB_00735.
L-Tyrosine <=> 3-(4-Hydroxyphenyl)pyruvate. L-Tyrosine + 2-Oxoglutarate <=> 3-(4-Hydroxyphenyl)pyruvate + L-Glutamate (R00734, EC 2.6.1.1, 2.6.1.9). Catalysed by histidinol-phosphate aminotransferase: GSUB_00805; aspartate aminotransferase: GSUB_10805.
Dimethylallyl diphosphate <=> tRNA containing 6-isopentenyladenosine. Dimethylallyl diphosphate + tRNA adenine <=> Diphosphate + tRNA containing 6-isopentenyladenosine (R01122, EC 2.5.1.75). Catalysed by tRNA dimethylallyltransferase: GSUB_01910, GSUB_07045.
Dimethylallyl diphosphate <=> 1-Hydroxy-2-methyl-2-butenyl 4-diphosphate. Dimethylallyl diphosphate + 2 Oxidized ferredoxin + H2O <=> 1-Hydroxy-2-methyl-2-butenyl 4-diphosphate + 2 Reduced ferredoxin + 2 H+ (R08210, EC 1.17.7.4). Catalysed by 4-hydroxy-3-methylbut-2-en-1-yl diphosphate reductase: GSUB_10780.
Chorismate <=> 3-[(1-Carboxyvinyl)oxy]benzoate. Chorismate <=> 3-[(1-Carboxyvinyl)oxy]benzoate + H2O (R10666, EC 4.2.1.151). Catalysed by chorismate dehydratase: GSUB_05125.
3-[(1-Carboxyvinyl)oxy]benzoate <=> 6-Amino-6-deoxyfutalosine. S-Adenosyl-L-methionine + 3-[(1-Carboxyvinyl)oxy]benzoate + H2O <=> 6-Amino-6-deoxyfutalosine + L-Methionine + HCO3- (R10667, EC 2.5.1.120). Catalysed by aminodeoxyfutalosine synthase: GSUB_15775.
Dehypoxanthine futalosine <=> Cyclic dehypoxanthine futalosine. Dehypoxanthine futalosine + S-Adenosyl-L-methionine <=> Cyclic dehypoxanthine futalosine + 5'-Deoxyadenosine + L-Methionine (R08588, EC 1.21.98.1). Catalysed by cyclic dehypoxanthinyl futalosine synthase: GSUB_00800.
Cyclic dehypoxanthine futalosine <=> 1,4-Dihydroxy-6-naphthoate. Cyclic dehypoxanthine futalosine <=> 1,4-Dihydroxy-6-naphthoate + Glycerone (R08589, EC 4.1.99.29). Catalysed by 5,8-dihydroxy-2-naphthoate synthase: GSUB_15920.
Menaquinone <=> Menaquinol. Menaquinone + H+ + NADH <=> Menaquinol + NAD+ (R02964, EC 1.6.5.2). Catalysed by NAD(P)H dehydrogenase (quinone): GSUB_04200, GSUB_09460.
Phylloquinol <=> Phylloquinone. Phylloquinone + NADH + H+ <=> Phylloquinol + NAD+ (R03816, EC 1.6.5.2). Catalysed by NAD(P)H dehydrogenase (quinone): GSUB_04200, GSUB_09460.
L-Valine <=> 3-Methyl-2-oxobutanoic acid. L-Valine + Pyruvate <=> 3-Methyl-2-oxobutanoic acid + L-Alanine (R01215, EC 2.6.1.66). Catalysed by alanine-synthesizing transaminase: GSUB_16390.
2-Oxoglutarate <=> Succinyl-CoA. 2 Reduced ferredoxin + Succinyl-CoA + CO2 + 2 H+ <=> 2 Oxidized ferredoxin + 2-Oxoglutarate + CoA (R01197, EC 1.2.7.11, 1.2.7.3). Catalysed by 2-oxoglutarate/2-oxoacid ferredoxin oxidoreductase subunit alpha: GSUB_04825, GSUB_06820; 2-oxoglutarate/2-oxoacid ferredoxin oxidoreductase subunit beta: GSUB_04830, GSUB_06825; 2-oxoglutarate ferredoxin oxidoreductase subunit delta: GSUB_04820, GSUB_06815; 2-oxoglutarate ferredoxin oxidoreductase subunit gamma: GSUB_04835, GSUB_06830.
2-Oxoglutarate <=> Succinyl-CoA. 2-Oxoglutarate + CoA + NAD+ <=> Succinyl-CoA + CO2 + NADH + H+ (R08549, EC 1.2.1.105). Catalysed by 2-oxoglutarate dehydrogenase E1 component: sucA (GSUB_02640); dihydrolipoyl dehydrogenase: GSUB_12350; 2-oxoglutarate dehydrogenase E2 component (dihydrolipoamide succinyltransferase): GSUB_02645.
L-Glutamate <=> 2-Oxoglutarate. 2 L-Glutamate + NADP+ <=> L-Glutamine + 2-Oxoglutarate + NADPH + H+ (R00114, EC 1.4.1.13). Catalysed by glutamate synthase (NADPH) large chain: GSUB_01940, GSUB_13465; glutamate synthase (NADPH) small chain: GSUB_13470.
L-Glutamate <=> L-Glutamyl 5-phosphate. ATP + L-Glutamate <=> ADP + L-Glutamyl 5-phosphate (R00239, EC 2.7.2.11). Catalysed by glutamate 5-kinase: GSUB_02035.
L-Glutamate <=> N-Acetyl-L-glutamate. Acetyl-CoA + L-Glutamate <=> CoA + N-Acetyl-L-glutamate (R00259, EC 2.3.1.1). Catalysed by amino-acid N-acetyltransferase: GSUB_04480; glutamate N-acetyltransferase / amino-acid N-acetyltransferase: GSUB_04500.
N-Acetyl-L-glutamate <=> N-Acetyl-L-glutamate 5-phosphate. ATP + N-Acetyl-L-glutamate <=> ADP + N-Acetyl-L-glutamate 5-phosphate (R02649, EC 2.7.2.8). Catalysed by acetylglutamate kinase: GSUB_03050.
Uroporphyrinogen I <=> Coproporphyrinogen I. Uroporphyrinogen I <=> Coproporphyrinogen I + 4 CO2 (R04972, EC 4.1.1.37). Catalysed by uroporphyrinogen decarboxylase: GSUB_03720.
Coproporphyrinogen III <=> Coproporphyrin III. Coproporphyrinogen III + 3 Oxygen <=> Coproporphyrin III + 3 Hydrogen peroxide (R04178, EC 1.3.3.15). Catalysed by protoporphyrinogen/coproporphyrinogen III oxidase: GSUB_03740.
3-Phospho-D-glycerate <=> 3-Phospho-D-glyceroyl phosphate. ATP + 3-Phospho-D-glycerate <=> ADP + 3-Phospho-D-glyceroyl phosphate (R01512, EC 2.7.2.3). Catalysed by phosphoglycerate kinase: pgk (GSUB_09405).
3-Phospho-D-glycerate <=> 3-Phosphonooxypyruvate. 3-Phospho-D-glycerate + NAD+ <=> 3-Phosphonooxypyruvate + NADH + H+ (R01513, EC 1.1.1.95). Catalysed by D-3-phosphoglycerate dehydrogenase / 2-oxoglutarate reductase: GSUB_13900, GSUB_15940.
L-Serine <=> Pyruvate. L-Serine <=> Pyruvate + Ammonia (R00220, EC 4.3.1.19). Catalysed by threonine dehydratase: GSUB_11490.
L-Serine <=> O-Phospho-L-serine. O-Phospho-L-serine + H2O <=> L-Serine + Orthophosphate (R00582, EC 3.1.3.3). Catalysed by phosphoserine phosphatase: GSUB_13335.
L-Cystathionine <=> L-Homocysteine. L-Cystathionine + H2O <=> L-Homocysteine + Ammonia + Pyruvate (R01286, EC 4.4.1.13). Catalysed by cysteine-S-conjugate beta-lyase: GSUB_02435.
L-Homocysteine <=> L-Methionine. 5-Methyltetrahydrofolate + L-Homocysteine <=> Tetrahydrofolate + L-Methionine (R00946, EC 2.1.1.13). Catalysed by 5-methyltetrahydrofolate--homocysteine methyltransferase: GSUB_02800; methionine synthase / methylenetetrahydrofolate reductase (NADH): GSUB_01580.
2-(2'-Methylthio)ethylmalic acid <=> 3-(2'-Methylthio)ethylmalic acid (R08620, EC 4.2.1.170). Catalysed by 3-isopropylmalate/(R)-2-methylmalate dehydratase large subunit: GSUB_10900.
2-Oxo-5-methylthiopentanoic acid <=> Homomethionine. 2-Oxo-5-methylthiopentanoic acid + L-Amino acid <=> Homomethionine + 2-Oxo acid (R08622, EC 2.6.1.-). Catalysed by branched-chain amino acid aminotransferase: GSUB_01955, GSUB_04405.
D-Glycerate <=> 2-Phospho-D-glycerate. D-Glycerate + ATP <=> 2-Phospho-D-glycerate + ADP (R08572, EC 2.7.1.165). Catalysed by glycerate 2-kinase: GSUB_01695.
2-Phospho-D-glycerate <=> Phosphoenolpyruvate. 2-Phospho-D-glycerate <=> Phosphoenolpyruvate + H2O (R00658, EC 4.2.1.11). Catalysed by enolase 1/2/3: eno (GSUB_10520).
2-Phospho-D-glycerate <=> 3-Phospho-D-glycerate (R01518, EC 5.4.2.12). Catalysed by 2,3-bisphosphoglycerate-independent phosphoglycerate mutase: GSUB_02070; 2,3-bisphosphoglycerate-independent phosphoglycerate mutase: GSUB_06810.
Ammonia <=> L-Glutamine. L-Glutamine + H2O <=> L-Glutamate + Ammonia (R00256, EC 3.5.1.2, 6.3.5.5). Catalysed by glutaminase: GSUB_07235; carbamoyl-phosphate synthase large subunit: carB; carbamoyl-phosphate synthase small subunit: GSUB_09170; phosphoribosylformylglycinamidine synthase subunit PurQ / glutaminase: GSUB_09380.
L-Proline <=> (S)-1-Pyrroline-5-carboxylate. L-Proline + NAD+ <=> (S)-1-Pyrroline-5-carboxylate + NADH + H+ (R01248, EC 1.5.1.2). Catalysed by pyrroline-5-carboxylate reductase: GSUB_03405.
L-Proline <=> (S)-1-Pyrroline-5-carboxylate. L-Proline + NADP+ <=> (S)-1-Pyrroline-5-carboxylate + NADPH + H+ (R01251, EC 1.5.1.2). Catalysed by pyrroline-5-carboxylate reductase: GSUB_03405.
ATP + Glycerol <=> ADP + sn-Glycerol 3-phosphate (R00847, EC 2.7.1.30). Catalysed by glycerol kinase: glpK (GSUB_14550).
Phosphatidylserine <=> Phosphatidylethanolamine. Phosphatidylserine <=> Phosphatidylethanolamine + CO2 (R02055, EC 4.1.1.65). Catalysed by phosphatidylserine decarboxylase: GSUB_10910.
Phosphatidate <=> CDP-diacylglycerol. CTP + Phosphatidate <=> Diphosphate + CDP-diacylglycerol (R01799, EC 2.7.7.41). Catalysed by phosphatidate cytidylyltransferase: GSUB_10955.
Phosphatidate <=> 1-Acyl-sn-glycerol 3-phosphate. Phosphatidate + CoA <=> 1-Acyl-sn-glycerol 3-phosphate + Acyl-CoA (R02241, EC 2.3.1.51). Catalysed by 1-acyl-sn-glycerol-3-phosphate acyltransferase: GSUB_03170, GSUB_13810.
1,2-Diacyl-sn-glycerol <=> Phosphatidate. ATP + 1,2-Diacyl-sn-glycerol <=> ADP + Phosphatidate (R02240, EC 2.7.1.107). Catalysed by diacylglycerol kinase (ATP): GSUB_10500.
ADP <=> ATP. ATP + NDP <=> ADP + Nucleoside triphosphate (R00331, EC 2.7.4.6). Catalysed by nucleoside-diphosphate kinase: GSUB_04660.
L-Glutamate 5-semialdehyde <=> L-Glutamyl 5-phosphate. L-Glutamate 5-semialdehyde + Orthophosphate + NADP+ <=> L-Glutamyl 5-phosphate + NADPH + H+ (R03313, EC 1.2.1.41). Catalysed by glutamate-5-semialdehyde dehydrogenase: proA (GSUB_02040).
N-Acetyl-L-glutamate 5-semialdehyde <=> N-Acetyl-L-glutamate 5-phosphate. N-Acetyl-L-glutamate 5-semialdehyde + Orthophosphate + NADP+ <=> N-Acetyl-L-glutamate 5-phosphate + NADPH + H+ (R03443, EC 1.2.1.38). Catalysed by N-acetyl-gamma-glutamyl-phosphate reductase: argC (GSUB_10855).
S-Adenosylmethioninamine + Putrescine <=> Spermidine. S-Adenosylmethioninamine + Putrescine <=> 5'-Methylthioadenosine + Spermidine (R01920, EC 2.5.1.16). Catalysed by spermidine synthase: GSUB_03400.
sn-Glycerol 3-phosphate <=> Glycerone phosphate. sn-Glycerol 3-phosphate + NAD+ <=> Glycerone phosphate + NADH + H+ (R00842, EC 1.1.1.94). Catalysed by glycerol-3-phosphate dehydrogenase (NAD(P)+): gpsA (GSUB_00035).
sn-Glycerol 3-phosphate <=> Glycerone phosphate. sn-Glycerol 3-phosphate + NADP+ <=> Glycerone phosphate + NADPH + H+ (R00844, EC 1.1.1.94). Catalysed by glycerol-3-phosphate dehydrogenase (NAD(P)+): gpsA.
sn-Glycerol 3-phosphate <=> Glycerone phosphate. sn-Glycerol 3-phosphate + FAD <=> Glycerone phosphate + FADH2 (R00848, EC 1.1.5.3). Catalysed by glycerol-3-phosphate dehydrogenase: GSUB_14565.
sn-Glycerol 3-phosphate <=> 1-Acyl-sn-glycerol 3-phosphate. Acyl phosphate + sn-Glycerol 3-phosphate <=> 1-Acyl-sn-glycerol 3-phosphate + Orthophosphate (R12241, EC 2.3.1.275). Catalysed by acyl phosphate:glycerol-3-phosphate acyltransferase: GSUB_01610.
D-Ribulose 5-phosphate <=> D-Xylulose 5-phosphate (R01529, EC 5.1.3.1). Catalysed by ribulose-phosphate 3-epimerase: GSUB_01565.
2-Polyprenyl-6-methoxy-1,4-benzoquinone <=> 2-Polyprenyl-3-methyl-6-methoxy-1,4-benzoquinone. 2-Polyprenyl-6-methoxy-1,4-benzoquinone + S-Adenosyl-L-methionine <=> 2-Polyprenyl-3-methyl-6-methoxy-1,4-benzoquinone + S-Adenosyl-L-homocysteine (R08774). Catalysed by demethylmenaquinone methyltransferase / 2-methoxy-6-polyprenyl-1,4-benzoquinol methylase: GSUB_12260.
D-Fructose 6-phosphate <=> D-Fructose 1,6-bisphosphate. ATP + D-Fructose 6-phosphate <=> ADP + D-Fructose 1,6-bisphosphate (R00756, EC 2.7.1.11). Catalysed by 6-phosphofructokinase 1: GSUB_04515; 6-phosphofructokinase 2: GSUB_08860; ATP-dependent phosphofructokinase / diphosphate-dependent phosphofructokinase: GSUB_02655.
D-Fructose 1,6-bisphosphate <=> Glycerone phosphate + D-Glyceraldehyde 3-phosphate (R01068, EC 4.1.2.13). Catalysed by fructose-bisphosphate aldolase, class II: GSUB_13260.
D-Glyceraldehyde 3-phosphate <=> Glycerone phosphate (R01015, EC 5.3.1.1). Catalysed by triosephosphate isomerase (TIM): tpiA (GSUB_09410).
D-Glyceraldehyde 3-phosphate <=> 3-Phospho-D-glyceroyl phosphate. D-Glyceraldehyde 3-phosphate + Orthophosphate + NAD+ <=> 3-Phospho-D-glyceroyl phosphate + NADH + H+ (R01061, EC 1.2.1.12). Catalysed by glyceraldehyde 3-phosphate dehydrogenase (phosphorylating): GSUB_09400, GSUB_13265.
D-Glyceraldehyde 3-phosphate + D-Fructose 6-phosphate <=> D-Erythrose 4-phosphate + D-Xylulose 5-phosphate. D-Fructose 6-phosphate + D-Glyceraldehyde 3-phosphate <=> D-Erythrose 4-phosphate + D-Xylulose 5-phosphate (R01067, EC 2.2.1.1). Catalysed by transketolase: GSUB_02810, GSUB_02815, GSUB_14410.
D-Glyceraldehyde 3-phosphate + Sedoheptulose 7-phosphate <=> D-Xylulose 5-phosphate + D-Ribose 5-phosphate. Sedoheptulose 7-phosphate + D-Glyceraldehyde 3-phosphate <=> D-Ribose 5-phosphate + D-Xylulose 5-phosphate (R01641, EC 2.2.1.1). Catalysed by transketolase: GSUB_02810, GSUB_02815, GSUB_14410.
D-Ribose 5-phosphate <=> 5-Phospho-alpha-D-ribose 1-diphosphate. ATP + D-Ribose 5-phosphate <=> AMP + 5-Phospho-alpha-D-ribose 1-diphosphate (R01049, EC 2.7.6.1). Catalysed by ribose-phosphate pyrophosphokinase: GSUB_05580.
D-Ribose 5-phosphate <=> D-Ribulose 5-phosphate (R01056, EC 5.3.1.6). Catalysed by ribose 5-phosphate isomerase B: GSUB_07680.
D-Glyceraldehyde 3-phosphate + Sedoheptulose 7-phosphate <=> D-Erythrose 4-phosphate + D-Fructose 6-phosphate. Sedoheptulose 7-phosphate + D-Glyceraldehyde 3-phosphate <=> D-Erythrose 4-phosphate + D-Fructose 6-phosphate (R08575, EC 2.2.1.2). Catalysed by transaldolase: GSUB_01820.
D-Fructose 6-phosphate <=> D-Fructose 1,6-bisphosphate. D-Fructose 1,6-bisphosphate + H2O <=> D-Fructose 6-phosphate + Orthophosphate (R00762, EC 3.1.3.11). Catalysed by fructose-1,6-bisphosphatase I: GSUB_05915.
D-Fructose 6-phosphate <=> D-Fructose 1,6-bisphosphate. Diphosphate + D-Fructose 6-phosphate <=> Orthophosphate + D-Fructose 1,6-bisphosphate (R00764, EC 2.7.1.90). Catalysed by ATP-dependent phosphofructokinase / diphosphate-dependent phosphofructokinase: GSUB_02655.
2-Oxoadipate <=> Glutaryl-CoA. 2-Oxoadipate + CoA + NAD+ <=> Glutaryl-CoA + CO2 + NADH + H+ (R01933, EC 1.2.1.-). Catalysed by dihydrolipoyl dehydrogenase: GSUB_12350; 2-oxoglutarate dehydrogenase E2 component (dihydrolipoamide succinyltransferase): GSUB_02645.
Indole <=> L-Tryptophan. L-Serine + Indole <=> L-Tryptophan + H2O (R00674, EC 4.2.1.20). Catalysed by tryptophan synthase alpha chain: GSUB_12460; tryptophan synthase beta chain: GSUB_12475; tryptophan synthase beta chain: GSUB_12485.
S-Adenosyl-L-methionine <=> S-Adenosylmethioninamine. S-Adenosyl-L-methionine + H+ <=> S-Adenosylmethioninamine + CO2 (R00178, EC 4.1.1.50). Catalysed by S-adenosylmethionine decarboxylase: GSUB_13250.
L-Arginine <=> Agmatine. L-Arginine <=> Agmatine + CO2 (R00566, EC 4.1.1.19). Catalysed by arginine decarboxylase: GSUB_03395.
Agmatine <=> N-Carbamoylputrescine. Agmatine + H2O <=> N-Carbamoylputrescine + Ammonia (R01416, EC 3.5.3.12). Catalysed by agmatine deiminase: GSUB_04860.
Prephenate <=> 3-(4-Hydroxyphenyl)pyruvate. Prephenate + NAD+ <=> 3-(4-Hydroxyphenyl)pyruvate + CO2 + NADH + H+ (R01728, EC 1.3.1.12). Catalysed by prephenate dehydrogenase: GSUB_10795.
Isocitrate <=> Oxalosuccinate. Isocitrate + NADP+ <=> Oxalosuccinate + NADPH + H+ (R01899, EC 1.1.1.42). Catalysed by isocitrate dehydrogenase: GSUB_04810.
Oxalosuccinate <=> 2-Oxoglutarate. Oxalosuccinate <=> 2-Oxoglutarate + CO2 (R00268, EC 1.1.1.42). Catalysed by isocitrate dehydrogenase: GSUB_04810.
(S)-Malate <=> Fumarate. (S)-Malate <=> Fumarate + H2O (R01082, EC 4.2.1.2). Catalysed by fumarate hydratase, class I: GSUB_11495; fumarate hydratase, class II: aspA (GSUB_00825).
alpha-D-Glucose 6-phosphate <=> beta-D-Glucose 6-phosphate (R02739, EC 5.3.1.9). Catalysed by glucose-6-phosphate isomerase: pgi (GSUB_01630).
alpha-D-Glucose 6-phosphate <=> beta-D-Fructose 6-phosphate (R02740, EC 5.3.1.9). Catalysed by glucose-6-phosphate isomerase: pgi.
alpha-D-Glucose 6-phosphate <=> D-Fructose 6-phosphate (R13199, EC 5.3.1.9). Catalysed by glucose-6-phosphate isomerase: pgi.
D-Glucose 6-phosphate <=> D-Glucose. ATP + D-Glucose <=> ADP + D-Glucose 6-phosphate (R00299, EC 2.7.1.2). Catalysed by glucokinase: GSUB_06770.
D-Glucose 6-phosphate <=> D-Fructose 6-phosphate (R00771, EC 5.3.1.9). Catalysed by glucose-6-phosphate isomerase: pgi.
1D-myo-Inositol 3-phosphate <=> myo-Inositol. 1D-myo-Inositol 3-phosphate + H2O <=> myo-Inositol + Orthophosphate (R01187, EC 3.1.3.25). Catalysed by myo-inositol-1(or 4)-monophosphatase: GSUB_05900.
Starch <=> D-Glucose 1-phosphate. Starch + Orthophosphate <=> Amylose + D-Glucose 1-phosphate (R02111, EC 2.4.1.1). Catalysed by glycogen phosphorylase: GSUB_03270, GSUB_08910; 4-alpha-glucanotransferase: GSUB_03915.
Starch <=> Maltose + Dextrin. Starch <=> Dextrin + Maltose (R02112, EC 3.2.1.1). Catalysed by maltose alpha-D-glucosyltransferase / alpha-amylase: GSUB_03545.
Maltodextrin <=> Maltose. Maltodextrin + H2O <=> Maltose (R11262, EC 3.2.1.1). Catalysed by maltose alpha-D-glucosyltransferase / alpha-amylase: GSUB_03545.
L-Homoserine <=> O-Succinyl-L-homoserine. Succinyl-CoA + L-Homoserine <=> CoA + O-Succinyl-L-homoserine (R01777, EC 2.3.1.46). Catalysed by homoserine O-acetyltransferase/O-succinyltransferase: metX (GSUB_02430).
O-Succinyl-L-homoserine <=> Succinate + L-Cystathionine. O-Succinyl-L-homoserine + L-Cysteine <=> L-Cystathionine + Succinate (R03260, EC 2.5.1.48). Catalysed by cystathionine gamma-synthase: GSUB_02440.
Succinate <=> Succinyl-CoA. ATP + Succinate + CoA <=> ADP + Orthophosphate + Succinyl-CoA (R00405, EC 6.2.1.5). Catalysed by succinyl-CoA synthetase alpha subunit: GSUB_01830; succinyl-CoA synthetase beta subunit: sucC (GSUB_01825).
Succinate <=> Fumarate. Quinone + Succinate <=> Hydroquinone + Fumarate (R02164, EC 1.3.5.1). Catalysed by succinate dehydrogenase flavoprotein subunit: sdhA (GSUB_04110); succinate dehydrogenase iron-sulfur subunit: GSUB_04105; succinate dehydrogenase cytochrome b subunit: GSUB_04115.
L-Threonine <=> Glycine. L-Threonine <=> Glycine + Acetaldehyde (R00751, EC 4.1.2.48). Catalysed by threonine aldolase: GSUB_03245.
L-Threonine <=> 2-Oxobutanoate. L-Threonine <=> 2-Oxobutanoate + Ammonia (R00996, EC 4.3.1.19). Catalysed by threonine dehydratase: GSUB_11490.
Fe-coproporphyrin III <=> Coproporphyrin III. Fe-coproporphyrin III + 2 H+ <=> Coproporphyrin III + Fe2+ (R11329, EC 4.99.1.9). Catalysed by protoporphyrin/coproporphyrin ferrochelatase: GSUB_03725.
Aminofructose 6-phosphate <=> Iminoerythrose 4-phosphate. Aminofructose 6-phosphate + D-Ribose 5-phosphate <=> Iminoerythrose 4-phosphate + Sedoheptulose 7-phosphate (R06590, EC 2.2.1.1). Catalysed by transketolase: GSUB_02810, GSUB_02815, GSUB_14410.
AMP <=> ADP. ATP + AMP <=> 2 ADP (R00127, EC 2.7.4.3). Catalysed by adenylate kinase: GSUB_12545.
IMP <=> 1-(5'-Phosphoribosyl)-5-formamido-4-imidazolecarboxamide. IMP + H2O <=> 1-(5'-Phosphoribosyl)-5-formamido-4-imidazolecarboxamide (R01127, EC 3.5.4.10). Catalysed by phosphoribosylaminoimidazolecarboxamide formyltransferase / IMP cyclohydrolase: purH (GSUB_13220).
IMP <=> Xanthosine 5'-phosphate. IMP + NAD+ + H2O <=> Xanthosine 5'-phosphate + NADH + H+ (R01130, EC 1.1.1.205). Catalysed by IMP dehydrogenase: GSUB_10605.
Xanthosine 5'-phosphate <=> Xanthine. Xanthosine 5'-phosphate + Diphosphate <=> Xanthine + 5-Phospho-alpha-D-ribose 1-diphosphate (R02142, EC 2.4.2.8). Catalysed by hypoxanthine phosphoribosyltransferase: GSUB_11660.
Xanthosine 5'-phosphate <=> Xanthosine. Xanthosine 5'-phosphate + H2O <=> Xanthosine + Orthophosphate (R02719, EC 3.1.3.5). Catalysed by 5'/3'-nucleotidase: GSUB_07780.
Sulfate <=> Adenylyl sulfate. ATP + Sulfate <=> Diphosphate + Adenylyl sulfate (R00529, EC 2.7.7.4). Catalysed by sulfate adenylyltransferase subunit 2: GSUB_02460.
N-Acetylornithine <=> L-Ornithine. N-Acetylornithine + H2O <=> Acetate + L-Ornithine (R00669, EC 3.5.1.16). Catalysed by acetylornithine deacetylase: GSUB_00785.
Ethanol <=> Acetaldehyde. Ethanol + NAD+ <=> Acetaldehyde + NADH + H+ (R00754, EC 1.1.1.1). Catalysed by alcohol dehydrogenase: GSUB_05235.
5-Phosphoribosylamine <=> 5-Phospho-alpha-D-ribose 1-diphosphate. 5-Phosphoribosylamine + Diphosphate + L-Glutamate <=> L-Glutamine + 5-Phospho-alpha-D-ribose 1-diphosphate + H2O (R01072, EC 2.4.2.14). Catalysed by amidophosphoribosyltransferase: GSUB_09375, GSUB_09895.
L-Leucine <=> 4-Methyl-2-oxopentanoate. L-Leucine + 2-Oxoglutarate <=> 4-Methyl-2-oxopentanoate + L-Glutamate (R01090, EC 2.6.1.42). Catalysed by branched-chain amino acid aminotransferase: GSUB_01955, GSUB_04405.
Butanoyl-CoA <=> Crotonoyl-CoA. Butanoyl-CoA + FAD <=> FADH2 + Crotonoyl-CoA (R01175, EC 1.3.8.1). Catalysed by butyryl-CoA dehydrogenase: GSUB_09575.
beta-D-Glucose <=> beta-D-Glucose 6-phosphate. ATP + beta-D-Glucose <=> ADP + beta-D-Glucose 6-phosphate (R01600, EC 2.7.1.2). Catalysed by glucokinase: GSUB_06770.
Apo-[acyl-carrier protein] <=> Acyl-carrier protein. CoA + Apo-[acyl-carrier protein] <=> Adenosine 3',5'-bisphosphate + Acyl-carrier protein (R01625, EC 2.7.8.7). Catalysed by holo-[acyl-carrier protein] synthase: acpS (GSUB_12370).
alpha-D-Glucose <=> alpha-D-Glucose 6-phosphate. ATP + alpha-D-Glucose <=> ADP + alpha-D-Glucose 6-phosphate (R01786, EC 2.7.1.2). Catalysed by glucokinase: GSUB_06770.
N-Acetylornithine <=> N-Acetyl-L-glutamate 5-semialdehyde. N-Acetylornithine + 2-Oxoglutarate <=> N-Acetyl-L-glutamate 5-semialdehyde + L-Glutamate (R02283, EC 2.6.1.11). Catalysed by acetylornithine/N-succinyldiaminopimelate aminotransferase: GSUB_03045.
(S)-3-Hydroxybutanoyl-CoA <=> Crotonoyl-CoA. (S)-3-Hydroxybutanoyl-CoA <=> Crotonoyl-CoA + H2O (R03026, EC 4.2.1.150). Catalysed by short-chain-enoyl-CoA hydratase: GSUB_04290, GSUB_09580.
(S)-2-Methylbutanoyl-CoA <=> 2-Methylbut-2-enoyl-CoA. (S)-2-Methylbutanoyl-CoA + Acceptor <=> 2-Methylbut-2-enoyl-CoA + Reduced acceptor (R03172, EC 1.3.8.1). Catalysed by butyryl-CoA dehydrogenase: GSUB_09575.
5-Phosphoribosylamine <=> 5'-Phosphoribosylglycinamide. ATP + 5-Phosphoribosylamine + Glycine <=> ADP + Orthophosphate + 5'-Phosphoribosylglycinamide (R04144, EC 6.3.4.13). Catalysed by phosphoribosylamine---glycine ligase: GSUB_13215.
5'-Phosphoribosylglycinamide <=> 5'-Phosphoribosyl-N-formylglycinamide. 10-Formyltetrahydrofolate + 5'-Phosphoribosylglycinamide <=> Tetrahydrofolate + 5'-Phosphoribosyl-N-formylglycinamide (R04325, EC 2.1.2.2). Catalysed by phosphoribosylglycinamide formyltransferase 1: GSUB_06990.
5'-Phosphoribosyl-N-formylglycinamide <=> 2-(Formamido)-N1-(5'-phosphoribosyl)acetamidine. ATP + 5'-Phosphoribosyl-N-formylglycinamide + L-Glutamine + H2O <=> ADP + Orthophosphate + 2-(Formamido)-N1-(5'-phosphoribosyl)acetamidine + L-Glutamate (R04463, EC 6.3.5.3). Catalysed by phosphoribosylformylglycinamidine synthase subunit PurQ / glutaminase: GSUB_09380; phosphoribosylformylglycinamidine synthase subunit PurSL: GSUB_09385.
2-(Formamido)-N1-(5'-phosphoribosyl)acetamidine <=> Aminoimidazole ribotide. ATP + 2-(Formamido)-N1-(5'-phosphoribosyl)acetamidine <=> ADP + Orthophosphate + Aminoimidazole ribotide (R04208, EC 6.3.3.1). Catalysed by phosphoribosylformylglycinamidine cyclo-ligase: GSUB_06995.
5-Carboxyamino-1-(5-phospho-D-ribosyl)imidazole <=> 1-(5-Phospho-D-ribosyl)-5-amino-4-imidazolecarboxylate (R07405, EC 5.4.99.18). Catalysed by 5-(carboxyamino)imidazole ribonucleotide mutase: GSUB_13210.
1-(5-Phospho-D-ribosyl)-5-amino-4-imidazolecarboxylate <=> 1-(5'-Phosphoribosyl)-5-amino-4-(N-succinocarboxamide)-imidazole. ATP + 1-(5-Phospho-D-ribosyl)-5-amino-4-imidazolecarboxylate + L-Aspartate <=> ADP + Orthophosphate + 1-(5'-Phosphoribosyl)-5-amino-4-(N-succinocarboxamide)-imidazole (R04591, EC 6.3.2.6). Catalysed by phosphoribosylaminoimidazole-succinocarboxamide synthase: GSUB_04420.
1-(5'-Phosphoribosyl)-5-amino-4-(N-succinocarboxamide)-imidazole <=> 1-(5'-Phosphoribosyl)-5-amino-4-imidazolecarboxamide. 1-(5'-Phosphoribosyl)-5-amino-4-(N-succinocarboxamide)-imidazole <=> Fumarate + 1-(5'-Phosphoribosyl)-5-amino-4-imidazolecarboxamide (R04559, EC 4.3.2.2). Catalysed by adenylosuccinate lyase: GSUB_09390.
1-(5'-Phosphoribosyl)-5-amino-4-imidazolecarboxamide <=> 1-(5'-Phosphoribosyl)-5-formamido-4-imidazolecarboxamide. 10-Formyltetrahydrofolate + 1-(5'-Phosphoribosyl)-5-amino-4-imidazolecarboxamide <=> Tetrahydrofolate + 1-(5'-Phosphoribosyl)-5-formamido-4-imidazolecarboxamide (R04560, EC 2.1.2.3). Catalysed by phosphoribosylaminoimidazolecarboxamide formyltransferase / IMP cyclohydrolase: purH.
2-Octaprenyl-6-methoxy-1,4-benzoquinone <=> 2-Octaprenyl-3-methyl-6-methoxy-1,4-benzoquinone. 2-Octaprenyl-6-methoxy-1,4-benzoquinone + S-Adenosyl-L-methionine <=> 2-Octaprenyl-3-methyl-6-methoxy-1,4-benzoquinone + S-Adenosyl-L-homocysteine (R04990). Catalysed by demethylmenaquinone methyltransferase / 2-methoxy-6-polyprenyl-1,4-benzoquinol methylase: GSUB_12260.
UDP-glucose <=> alpha,alpha'-Trehalose 6-phosphate. UDP-glucose + alpha-D-Glucose 6-phosphate <=> UDP + alpha,alpha'-Trehalose 6-phosphate (R02737, EC 2.4.1.15). Catalysed by trehalose 6-phosphate synthase/phosphatase: GSUB_15955.
alpha,alpha'-Trehalose 6-phosphate <=> alpha,alpha-Trehalose. alpha,alpha'-Trehalose 6-phosphate + H2O <=> alpha,alpha-Trehalose + Orthophosphate (R02778, EC 3.1.3.12). Catalysed by trehalose 6-phosphate phosphatase: GSUB_09290; trehalose 6-phosphate synthase/phosphatase: GSUB_15955.
Enzyme N6-(dihydrolipoyl)lysine + NAD+ <=> Enzyme N6-(lipoyl)lysine + NADH + H+ (R07618, EC 1.8.1.4). Catalysed by dihydrolipoyl dehydrogenase: GSUB_12350.

Other genes on the map:
GSUB_11935: pyruvate phosphate dikinase [K01006; EC 2.7.9.1]
GSUB_04855: acyltransferase [K12251; EC 3.5.1.53]

Modules complete in this genome:
Lysine biosynthesis, DAP aminotransferase pathway, aspartate => lysine (M00527)
Valine/isoleucine biosynthesis, pyruvate => valine / 2-oxobutanoate => isoleucine (M00019)
Shikimate pathway, phosphoenolpyruvate + erythrose-4P => chorismate (M00022)
Tryptophan biosynthesis, chorismate => tryptophan (M00023)
Leucine biosynthesis, 2-oxoisovalerate => 2-oxoisocaproate (M00432)
Siroheme biosynthesis, glutamyl-tRNA => siroheme (M00846)
dTDP-L-Rha biosynthesis, Glc-1P => dTDP-L-Rha (M00793)
